One subsystem of Bacillota_E_sp_3 (MetabioinfomicsLab/Sanguineti_2025_code), a genome-scale metabolic model of an organism or community that the file does not name: 3 reactions and 2 genes.

1. O-acetyl-L-homoserine:methanethiol 3-amino-3-carboxypropyltransferase, EC 2.5.1.49
   MTTL + O-Acetyl-L-homoserine => H+ + L-Methionine + Acetate  (cytosol)
   Genes: mca_mca_bin_173119_contig_155851_1370_2533

2. O-acetyl-L-homoserine:hydrogen sulfide S-(3-amino-3-carboxypropyl)transferase, EC 2.5.1.49
   O-Acetyl-L-homoserine + H2S => Acetate + Homocysteine  (cytosol)
   Genes: mca_mca_bin_173119_contig_155851_1370_2533

3. O3-acetyl-L-serine:thiosulfate 2-amino-2-carboxyethyltransferase (reducing, L-cysteine-forming), EC 2.5.1.49
   O-Acetyl-L-serine + H2S2O3 + trdrd => H+ + Acetate + L-Cysteine + trdox + Sulfite  (cytosol)
   Genes: mca_mca_bin_173119_contig_143898_4430_3507 or mca_mca_bin_173119_contig_155851_1370_2533

Subsystem: seed.pwy638